Cardiolipin Biosynthesis CL(20:2(11Z,14Z)/18:0/16:1(9Z)/20:4(5Z,8Z,11Z,14Z)) (SMP0238187, PW239934)

Organism: Homo sapiens
Category: Metabolite Pathway / Metabolic

Summary
Cardiolipin (CL) is an important component of the inner mitochondrial membrane where it constitutes about 20% of the total lipid composition. It is essential for the optimal function of numerous enzymes that are involved in mitochondrial energy metabolism (Wikipedia). Cardiolipin biosynthesis occurs mainly in the mitochondria, but there also exists an alternative synthesis route for CDP-diacylglycerol that takes place in the endoplasmic reticulum. This second route may supplement this pathway. All membrane-localized enzymes are coloured dark green in the image. First, dihydroxyacetone phosphate (or glycerone phosphate) from glycolysis is used by the cytosolic enzyme glycerol-3-phosphate dehydrogenase [NAD(+)] to synthesize sn-glycerol 3-phosphate. Second, the mitochondrial outer membrane enzyme glycerol-3-phosphate acyltransferase esterifies an acyl-group to the sn-1 position of sn-glycerol 3-phosphate to form 1-acyl-sn-glycerol 3-phosphate (lysophosphatidic acid or LPA). Third, the enzyme 1-acyl-sn-glycerol-3-phosphate acyltransferase converts LPA into phosphatidic acid (PA or 1,2-diacyl-sn-glycerol 3-phosphate) by esterifying an acyl-group to the sn-2 position of the glycerol backbone. PA is then transferred to the inner mitochondrial membrane to continue cardiolipin synthesis. Fourth, magnesium-dependent phosphatidate cytidylyltransferase catalyzes the conversion of PA into CDP-diacylglycerol. Fifth, CDP-diacylglycerol--glycerol-3-phosphate 3-phosphatidyltransferase synthesizes phosphatidylglycerophosphate (PGP). Sixth, phosphatidylglycerophosphatase and protein-tyrosine phosphatase dephosphorylates PGP to form phosphatidylglycerol (PG). Last, cardiolipin synthase catalyzes the synthesis of cardiolipin by transferring a phosphatidyl group from a second CDP-diacylglycerol to PG. It requires a divalent metal cation cofactor.

Reactions among these elements
1. Dihydroxyacetone phosphate + NADH => Glycerol 3-phosphate + NAD; catalysed by Glycerol-3-phosphate dehydrogenase [NAD(+)], cytoplasmic (GPD1)
2. Eicosadienoyl-CoA + Glycerol 3-phosphate => Coenzyme A + LysoPA(20:2(11Z,14Z)/0:0); catalysed by Glycerol-3-phosphate acyltransferase (GPAM)

Proteins
Glycerol-3-phosphate dehydrogenase [NAD(+)], cytoplasmic (GPD1, P21695); 1-Acyl-sn-glycerol-3-phosphate acyltransferase epsilon (AGPAT5, Q9NUQ2); Phosphatidate cytidylyltransferase 2 (CDS2, O95674); CDP-diacylglycerol--glycerol-3-phosphate 3-phosphatidyltransferase, mitochondrial (PGS1, Q32NB8); Phosphatidylglycerophosphatase and protein-tyrosine phosphatase 1 (PTPMT1, Q8WUK0); Cardiolipin synthase (CRLS1, Q9UJA2); Glycerol-3-phosphate acyltransferase

Genes in the diagram
GPAM

Metabolites
CDP-DG(16:1(9Z)/20:4(5Z,8Z,11Z,14Z)); Coenzyme A; Cytidine monophosphate; Cytidine triphosphate; Dihydroxyacetone phosphate; Eicosadienoyl-CoA; Glycerol 3-phosphate; Hydrogen Ion; LysoPA(20:2(11Z,14Z)/0:0); NAD; NADH; PA(20:2(11Z,14Z)/18:0); PG(16:0/16:0); Phosphate; Pyrophosphate; Stearoyl-CoA; Water

References
PMID 16678169, PMID 21173190, PMID 22409430, PMID 16460752, PMID 24549054, PMID 7772607, PMID 14702039, PMID 17974005